Nucleotide salvage pathway in Enterococcus faecalis TX0645
Subsystem of AGORA2 Enterococcus faecalis TX0645, a genome-scale metabolic model of Enterococcus faecalis TX0645, version 2.01. It holds 4 reactions and 7 genes.

1. Adenine Phosphoribosyltransferase (ADPT), EC 2.4.2.7, 2.4.2.8
   Adenine + 5-Phospho-alpha-D-ribose 1-diphosphate → AMP + Diphosphate  (cytosol)
   Genes: HMPREF9513_RS09395 or WP_002357441.1

2. Guanine Phosphoribosyltransferase (GUAPRT), EC 2.4.2.22, 2.4.2.7, 2.4.2.8
   Guanine + 5-Phospho-alpha-D-ribose 1-diphosphate → GMP + Diphosphate  (cytosol)
   Genes: HMPREF9513_RS17265

3. Hypoxanthine Phosphoribosyltransferase (Hypoxanthine) (HXPRT), EC 2.4.2.8
   Hypoxanthine + 5-Phospho-alpha-D-ribose 1-diphosphate → IMP + Diphosphate  (cytosol)
   Genes: HMPREF9513_RS17265

4. uracil phosphoribosyltransferase (UPPRT), EC 2.4.2.9
   5-Phospho-alpha-D-ribose 1-diphosphate + uracil → Diphosphate + UMP  (cytosol)
   Genes: HMPREF9513_RS09230 and (HMPREF9513_RS09230 or HMPREF9513_RS12140 or WP_002355212.1 or WP_002356624.1)

Genes: HMPREF9513_RS09395, WP_002357441.1, HMPREF9513_RS17265, HMPREF9513_RS09230, HMPREF9513_RS12140, WP_002355212.1, WP_002356624.1